A KEGG organism pathway
Organism: Niastella koreensis (Prokaryotes > Bacteria > Bacteroidota > Niastella)
Derived from the reference map by orthology, which does not show that the pathway is active here.

Reactions
  Catechol => 2-Hydroxymuconate semialdehyde. Catechol + Oxygen <=> 2-Hydroxymuconate semialdehyde (R00816, EC 1.13.11.2). Catalysed by catechol 2,3-dioxygenase: Niako_3352.
  2-Hydroxymuconate <=> gamma-Oxalocrotonate (R03966, EC 5.3.2.6). Catalysed by 4-oxalocrotonate tautomerase: Niako_0602, Niako_6817.
  4-Methylcatechol => 2-Hydroxy-5-methyl-cis,cis-muconic semialdehyde. 4-Methylcatechol + Oxygen <=> 2-Hydroxy-5-methyl-cis,cis-muconic semialdehyde (R05295, EC 1.13.11.2). Catalysed by catechol 2,3-dioxygenase: Niako_3352.
  2-Hydroxy-5-methyl-cis,cis-muconate <=> 2-Oxo-5-methyl-cis-muconate (R05389, EC 5.3.2.6). Catalysed by 4-oxalocrotonate tautomerase: Niako_0602, Niako_6817.
  2-Hydroxy-6-ketononatrienedioate => 2-Hydroxy-2,4-pentadienoate. 2-Hydroxy-6-ketononatrienedioate + H2O <=> 2-Hydroxy-2,4-pentadienoate + Fumarate (R06789, EC 3.7.1.14). Catalysed by 2-hydroxy-6-oxonona-2,4-dienedioate hydrolase: Niako_6588.
  Succinate + 2-Hydroxy-2,4-pentadienoate => 2-Hydroxy-6-oxonona-2,4-diene-1,9-dioate. 2-Hydroxy-2,4-pentadienoate + Succinate <=> 2-Hydroxy-6-oxonona-2,4-diene-1,9-dioate + H2O (R02603, EC 3.7.1.14). Catalysed by 2-hydroxy-6-oxonona-2,4-dienedioate hydrolase: Niako_6588.
  2,3-Dihydroxytoluene => 2-Hydroxy-6-keto-2,4-heptadienoate. 2,3-Dihydroxytoluene + Oxygen <=> 2-Hydroxy-6-keto-2,4-heptadienoate (R04089, EC 1.13.11.2). Catalysed by catechol 2,3-dioxygenase: Niako_3352.
  Phenol => 4-Hydroxybenzoate. 4-Hydroxybenzoate <=> Phenol + CO2 (R01238, EC 4.1.1.61). Catalysed by flavin prenyltransferase: Niako_4538.
  epsilon-Caprolactone => 6-Hydroxyhexanoic acid. epsilon-Caprolactone + H2O <=> 6-Hydroxyhexanoic acid (R03751, EC 3.1.1.17, 3.1.1.83). Catalysed by gluconolactonase: Niako_0685, Niako_2021, Niako_3781; epsilon-lactone hydrolase: Niako_0270.
  6-Hydroxyhexanoic acid => Adipate semialdehyde. 6-Hydroxyhexanoic acid + NADP+ <=> Adipate semialdehyde + NADPH + H+ (R05231, EC 1.1.1.2). Catalysed by alcohol dehydrogenase (NADP+): Niako_2459.
  3-Vinylcatechol => 2-Hydroxy-6-oxoocta-2,4,7-trienoate. 3-Vinylcatechol + Oxygen <=> 2-Hydroxy-6-oxoocta-2,4,7-trienoate (R05404, EC 1.13.11.2). Catalysed by catechol 2,3-dioxygenase: Niako_3352.
  (4R,7R)-4-Isopropenyl-7-methyl-2-oxo-oxepanone => (3R)-6-Hydroxy-3-isopropenyl-heptanoate. (4R,7R)-4-Isopropenyl-7-methyl-2-oxo-oxepanone + H2O <=> (3R)-6-Hydroxy-3-isopropenyl-heptanoate (R06390, EC 3.1.1.83). Catalysed by epsilon-lactone hydrolase: Niako_0270.
  1-Hydroxymethylnaphthalene => 1-Naphthaldehyde. 1-Hydroxymethylnaphthalene + NAD+ <=> 1-Naphthaldehyde + NADH + H+ (R06917, EC 1.1.1.1). Catalysed by alcohol dehydrogenase, propanol-preferring: Niako_2293.
  (2-Naphthyl)methanol => 2-Naphthaldehyde. (2-Naphthyl)methanol + NAD+ <=> 2-Naphthaldehyde + NADH + H+ (R06927, EC 1.1.1.1). Catalysed by alcohol dehydrogenase, propanol-preferring: Niako_2293.

This pathway is Degradation of aromatic compounds - Niastella koreensis.
KEGG pathway nko01220
Class: Pathway map
